JX_bin_6_pep (JianfengLiu1/Biohydrogen_GEMs_iMeta): Glycerophospholipid metabolism
Organism: an organism or community that the file does not name
54 reactions and 9 genes.
The model file names no subsystems; reactions are grouped by the subsystem or pathway that their identifiers have in BiGG, VMH, KEGG or MetaCyc, so a group may be only a fragment of its pathway.

- H+ + Cis-hexadec-9-enoyl-[acyl-carrier protein] (n-C16:1) + Phosphate → Acyl carrier protein + Hexadecanoyl-phosphate (n-C16:1) in the cytosol. Acyl-(acyl carrier protein):phosphate acyltransferase (C16:1), encoded by JX_bin_6_GM001154.
- Glycerol 3-phosphate + Hexadecanoyl-phosphate (n-C16:1) → 1-hexadec-9-enoyl-sn-glycerol 3-phosphate + H+ + Phosphate in the cytosol. Acyl-phosphate:glycerol-3-phosphate acyltransferase (C16:1), encoded by JX_bin_6_GM001261.
- 1-hexadec-9-enoyl-sn-glycerol 3-phosphate + Cis-hexadec-9-enoyl-[acyl-carrier protein] (n-C16:1) → Acyl carrier protein + 1,2-dihexadec-9-enoyl-sn-glycerol 3-phosphate in the cytosol. 1-hexadec-7-enoyl-sn-glycerol 3-phosphate O-acyltransferase (n-C16:1) (EC 2.3.1.51), encoded by JX_bin_6_GM000634.
- CTP + H+ + 1,2-dihexadec-9-enoyl-sn-glycerol 3-phosphate → CDP-1,2-dihexadec-9-enoylglycerol + Diphosphate in the cytosol. CDP-diacylglycerol synthetase (n-C16:1) (EC 2.7.7.41), encoded by JX_bin_6_GM000103.
- CDP-1,2-dihexadec-9-enoylglycerol + Glycerol 3-phosphate → CMP + H+ + Phosphatidylglycerophosphate (dihexadec-9-enoyl, n-C16:1) in the cytosol. Phosphatidylglycerol synthase (n-C16:1) (EC 2.7.8.5), encoded by JX_bin_6_GM001697.
- H2O + Phosphatidylglycerophosphate (dihexadec-9-enoyl, n-C16:1) → Phosphatidylglycerol (dihexadec-9-enoyl, n-C16:1) + Phosphate in the cytosol. Phosphatidylglycerol phosphate phosphatase (n-C16:1) (EC 3.1.3.27), no gene assigned.
- CDP-1,2-dihexadec-9-enoylglycerol + L-Serine → CMP + H+ + Phosphatidylserine (dihexadec-9-enoyl, n-C16:1) in the cytosol. Phosphatidylserine syntase (n-C16:1) (EC 2.7.8.8), no gene assigned.
- H+ + Phosphatidylserine (dihexadec-9-enoyl, n-C16:1) → CO2 + Phosphatidylethanolamine (dihexadec-9enoyl, n-C16:1) in the cytosol. Phosphatidylserine decarboxylase (n-C16:1) (EC 4.1.1.65), no gene assigned.
- 1,2-Diacyl-sn-glycerol (didodecanoyl, n-C12:0) + ATP → ADP + H+ + 1,2-didodecanoyl-sn-glycerol 3-phosphate in the cytosol. Diacylglycerol kinase (n-C12:0), encoded by JX_bin_6_GM000530.
- CTP + H+ + 1,2-didodecanoyl-sn-glycerol 3-phosphate → CDP-1,2-didodecanoylglycerol + Diphosphate in the cytosol. CDP-diacylglycerol synthetase (n-C12:0) (EC 2.7.7.41), encoded by JX_bin_6_GM000103.
- CDP-1,2-didodecanoylglycerol + Glycerol 3-phosphate → CMP + H+ + Phosphatidylglycerophosphate (didodecanoyl, n-C12:0) in the cytosol. Phosphatidylglycerol synthase (n-C12:0) (EC 2.7.8.5), encoded by JX_bin_6_GM001697.
- H2O + Phosphatidylglycerophosphate (didodecanoyl, n-C12:0) → Phosphatidylglycerol (didodecanoyl, n-C12:0) + Phosphate in the cytosol. Phosphatidylglycerol phosphate phosphatase (n-C14:0) (EC 3.1.3.27), no gene assigned.
- 1,2-Diacyl-sn-glycerol (ditetradecanoyl, n-C14:0) + ATP → ADP + H+ + 1,2-ditetradecanoyl-sn-glycerol 3-phosphate in the cytosol. Diacylglycerol kinase (n-C14:0), encoded by JX_bin_6_GM000530.
- CTP + H+ + 1,2-ditetradecanoyl-sn-glycerol 3-phosphate → CDP-1,2-ditetradecanoylglycerol + Diphosphate in the cytosol. CDP-diacylglycerol synthetase (n-C14:0) (EC 2.7.7.41), encoded by JX_bin_6_GM000103.
- CDP-1,2-ditetradecanoylglycerol + Glycerol 3-phosphate → CMP + H+ + Phosphatidylglycerophosphate (ditetradecanoyl, n-C14:0) in the cytosol. Phosphatidylglycerol synthase (n-C14:0), encoded by JX_bin_6_GM001697.
- H2O + Phosphatidylglycerophosphate (ditetradecanoyl, n-C14:0) → Phosphatidylglycerol (ditetradecanoyl, n-C14:0) + Phosphate in the cytosol. Phosphatidylglycerol phosphate phosphatase (n-C14:0), no gene assigned.
- 1,2-Diacyl-sn-glycerol (dihexadecanoyl, n-C16:0) + ATP → ADP + H+ + 1,2-dihexadecanoyl-sn-glycerol 3-phosphate in the cytosol. Diacylglycerol kinase (n-C16:0) (EC 2.7.1.107), encoded by JX_bin_6_GM000341 or JX_bin_6_GM000530.
- CTP + H+ + 1,2-dihexadecanoyl-sn-glycerol 3-phosphate → CDP-1,2-dihexadecanoylglycerol + Diphosphate in the cytosol. CDP-diacylglycerol synthetase (n-C16:0) (EC 2.7.7.41), encoded by JX_bin_6_GM000103.
- CDP-1,2-dihexadecanoylglycerol + H2O → CMP + 2 H+ + 1,2-dihexadecanoyl-sn-glycerol 3-phosphate in the cytosol. CDP-Diacylglycerol pyrophostatase (n-C16:0) (EC 3.6.1.26), no gene assigned.
- CDP-1,2-dihexadecanoylglycerol + Phosphatidylglycerol (dihexadecanoyl, n-C16:0) ⇌ Cardiolipin (tetrahexadecanoyl, n-C16:0) + CMP + H+ in the cytosol. CLS, no gene assigned.
- 2 Phosphatidylglycerol (dihexadecanoyl, n-C16:0) ⇌ Cardiolipin (tetrahexadecanoyl, n-C16:0) + Glycerol in the cytosol. Cardiolipin synthase (n-C16:0), encoded by JX_bin_6_GM000710.
- CDP-1,2-dihexadecanoylglycerol + Glycerol 3-phosphate → CMP + H+ + Phosphatidylglycerophosphate (dihexadecanoyl, n-C16:0) in the cytosol. Phosphatidylglycerol synthase (n-C16:0) (EC 2.7.8.5), encoded by JX_bin_6_GM001697.
- H2O + Phosphatidylglycerophosphate (dihexadecanoyl, n-C16:0) → Phosphatidylglycerol (dihexadecanoyl, n-C16:0) + Phosphate in the cytosol. Phosphatidylglycerol phosphate phosphatase (n-C16:0) (EC 3.1.3.27), no gene assigned.
- 1,2-Diacyl-sn-glycerol (dihexadec-9-enoyl, n-C16:1) + ATP → ADP + H+ + 1,2-dihexadec-9-enoyl-sn-glycerol 3-phosphate in the cytosol. Diacylglycerol kinase (n-C16:1), encoded by JX_bin_6_GM000530.
- 1,2-Diacyl-sn-glycerol (dioctadecanoyl, n-C18:0) + ATP → ADP + H+ + 1,2-dioctadecanoyl-sn-glycerol 3-phosphate in the cytosol. Diacylglycerol kinase (n-C18:0), encoded by JX_bin_6_GM000530.
- CTP + H+ + 1,2-dioctadecanoyl-sn-glycerol 3-phosphate → CDP-1,2-dioctadecanoylglycerol + Diphosphate in the cytosol. CDP-diacylglycerol synthetase (n-C18:0) (EC 2.7.7.41), encoded by JX_bin_6_GM000103.
- CDP-1,2-dioctadecanoylglycerol + Glycerol 3-phosphate → CMP + H+ + Phosphatidylglycerophosphate (dioctadecanoyl, n-C18:0) in the cytosol. Phosphatidylglycerol synthase (n-C18:0) (EC 2.7.8.5), encoded by JX_bin_6_GM001697.
- H2O + Phosphatidylglycerophosphate (dioctadecanoyl, n-C18:0) → Phosphatidylglycerol (dioctadecanoyl, n-C18:0) + Phosphate in the cytosol. Phosphatidylglycerol phosphate phosphatase (n-C18:0) (EC 3.1.3.27), no gene assigned.
- 1,2-Diacyl-sn-glycerol (dioctadec-11-enoyl, n-C18:1) + ATP → ADP + H+ + 1,2-dioctadec-11-enoyl-sn-glycerol 3-phosphate in the cytosol. Diacylglycerol kinase (n-C18:1), encoded by JX_bin_6_GM000530.
- Sn-Glycero-3-phosphoethanolamine + H2O → Ethanolamine + Glycerol 3-phosphate + H+ in the cytosol. Glycerophosphodiester phosphodiesterase (Glycerophosphoethanolamine) (EC 3.1.4.2, 3.1.4.46), encoded by JX_bin_6_GM001124.
- Glycerol 3-phosphate + Cis-hexadec-9-enoyl-[acyl-carrier protein] (n-C16:1) → 1-hexadec-9-enoyl-sn-glycerol 3-phosphate + Acyl carrier protein in the cytosol. Glycerol-3-phosphate acyltransferase (C16:1) (EC 2.3.1.15), encoded by JX_bin_6_GM001154 or JX_bin_6_GM001261.
- Glycerophosphoserine + H2O → Glycerol 3-phosphate + H+ + L-Serine in the cytosol. Glycerophosphodiester phosphodiesterase (Glycerophosphoserine) (EC 3.1.4.46), encoded by JX_bin_6_GM001124.
- Glycerophosphoglycerol + H2O → Glycerol 3-phosphate + Glycerol + H+ in the cytosol. Glycerophosphodiester phosphodiesterase (Glycerophosphoglycerol) (EC 3.1.4.46), encoded by JX_bin_6_GM001124.
- H2O + 1,2-dihexadecanoyl-sn-glycerol 3-phosphate → 1,2-Diacyl-sn-glycerol (dihexadecanoyl, n-C16:0) + Phosphate in the periplasm. Phosphatidate phosphatase (periplasmic, n-C16:0) (EC 3.1.3.4), no gene assigned.
- H2O + 1,2-dihexadec-9-enoyl-sn-glycerol 3-phosphate → 1,2-Diacyl-sn-glycerol (dihexadec-9-enoyl, n-C16:1) + Phosphate in the periplasm. Phosphatidate phosphatase (periplasmic, n-C16:1), no gene assigned.
- H2O + 1,2-dioctadec-11-enoyl-sn-glycerol 3-phosphate → 1,2-Diacyl-sn-glycerol (dioctadec-11-enoyl, n-C18:1) + Phosphate in the periplasm. Phosphatidate phosphatase (periplasmic, n-C18:1), no gene assigned.
- H2O + Phosphatidylglycerophosphate (didodecanoyl, n-C12:0) → Phosphatidylglycerol (didodecanoyl, n-C12:0) + Phosphate in the periplasm. Phosphatidylglycerol phosphate phosphatase (periplasm, n-C14:0) (EC 3.1.3.27), no gene assigned.
- 2 Phosphatidylglycerol (didodecanoyl, n-C12:0) ⇌ Cardiolipin (tetradodecanoyl, n-C12:0) + Glycerol in the periplasm. Cardiolipin synthase (periplasmic, n-C12:0), no gene assigned.
- Cardiolipin (tetradodecanoyl, n-C12:0) + H2O → H+ + 1,2-didodecanoyl-sn-glycerol 3-phosphate + Phosphatidylglycerol (didodecanoyl, n-C12:0) in the periplasm. Cardiolipin hydrolase (periplasm, n-C12:0), no gene assigned.
- H2O + 1,2-didodecanoyl-sn-glycerol 3-phosphate → 1,2-Diacyl-sn-glycerol (didodecanoyl, n-C12:0) + Phosphate in the periplasm. Phosphatidate phosphatase (periplasmic, n-C12:0), no gene assigned.
- 2 Phosphatidylglycerol (ditetradecanoyl, n-C14:0) ⇌ Cardiolipin (tetratetradecanoyl, n-C14:0) + Glycerol in the periplasm. Cardiolipin synthase (periplasmic, n-C14:0), no gene assigned.
- Cardiolipin (tetratetradecanoyl, n-C14:0) + H2O → H+ + 1,2-ditetradecanoyl-sn-glycerol 3-phosphate + Phosphatidylglycerol (ditetradecanoyl, n-C14:0) in the periplasm. Cardiolipin hydrolase (periplasm, n-C14:0), no gene assigned.
- H2O + 1,2-ditetradecanoyl-sn-glycerol 3-phosphate → 1,2-Diacyl-sn-glycerol (ditetradecanoyl, n-C14:0) + Phosphate in the periplasm. Phosphatidate phosphatase (periplasmic, n-C14:0), no gene assigned.
- 2 Phosphatidylglycerol (dioctadecanoyl, n-C18:0) ⇌ Cardiolipin (tetraoctadecanoyl, n-C18:0) + Glycerol in the periplasm. Cardiolipin synthase (periplasmic, n-C18:0), no gene assigned.
- Cardiolipin (tetraoctadecanoyl, n-C18:0) + H2O → H+ + 1,2-dioctadecanoyl-sn-glycerol 3-phosphate + Phosphatidylglycerol (dioctadecanoyl, n-C18:0) in the periplasm. Cardiolipin hydrolase (periplasm, n-C18:0), no gene assigned.
- H2O + 1,2-dioctadecanoyl-sn-glycerol 3-phosphate → 1,2-Diacyl-sn-glycerol (dioctadecanoyl, n-C18:0) + Phosphate in the periplasm. Phosphatidate phosphatase (periplasmic, n-C18:0), no gene assigned.
- H2O + Phosphatidylglycerophosphate (ditetradecanoyl, n-C14:0) → Phosphatidylglycerol (ditetradecanoyl, n-C14:0) + Phosphate in the periplasm. Phosphatidylglycerol phosphate phosphatase (periplasm, n-C14:0), no gene assigned.
- H2O + Phosphatidylglycerophosphate (dihexadec-9-enoyl, n-C16:1) → Phosphatidylglycerol (dihexadec-9-enoyl, n-C16:1) + Phosphate in the periplasm. Phosphatidylglycerol phosphate phosphatase (periplasm, n-C16:1) (EC 3.1.3.27), no gene assigned.
- H2O + Phosphatidylglycerol (dihexadec-9-enoyl, n-C16:1) → 1-Acyl-sn-glycero-3-phosphoglycerol (n-C16:1) + H+ + Hexadecenoate (n-C16:1) in the periplasm. Phospholipase A2 (phosphatidylglycerol, n-C16:1) (periplasm), no gene assigned.
- 1-Acyl-sn-glycero-3-phosphoglycerol (n-C16:1) + H2O → Glycerophosphoglycerol + H+ + Hexadecenoate (n-C16:1) in the periplasm. Lysophospholipase L1 (2-acylglycerophosphoglycerol, n-C16:1) (periplasm), no gene assigned.
- H2O + Phosphatidylglycerophosphate (dioctadecanoyl, n-C18:0) → Phosphatidylglycerol (dioctadecanoyl, n-C18:0) + Phosphate in the periplasm. Phosphatidylglycerol phosphate phosphatase (periplasm, n-C18:0) (EC 3.1.3.27), no gene assigned.
- H2O + Phosphatidylethanolamine (dihexadec-9enoyl, n-C16:1) → 1-Acyl-sn-glycero-3-phosphoethanolamine (n-C16:1) + H+ + Hexadecenoate (n-C16:1) in the periplasm. Phospholipase A2 (phosphatidylethanolamine, n-C16:1) (periplasm), no gene assigned.
- 1-Acyl-sn-glycero-3-phosphoethanolamine (n-C16:1) + H2O → Sn-Glycero-3-phosphoethanolamine + H+ + Hexadecenoate (n-C16:1) in the periplasm. Lysophospholipase L1 (2-acylglycerophosphoethanolamine, n-C16:1) (periplasm), no gene assigned.
- 5 H+ + 3 NADH + Sulfite → 3 H2O + Hydrogen sulfide + 3 NAD+ in the cytosol. Sulfite reductase, no gene assigned.

Genes: JX_bin_6_GM001154, JX_bin_6_GM000634, JX_bin_6_GM001261, JX_bin_6_GM000710, JX_bin_6_GM000530, JX_bin_6_GM000341, JX_bin_6_GM000103, JX_bin_6_GM001124, JX_bin_6_GM001697